Cardiolipin Biosynthesis CL(16:1(9Z)/18:1(11Z)/22:5(4Z,7Z,10Z,13Z,16Z)/18:1(11Z)) (SMP0077871, PW078887)

Organism: Bos taurus
Category: Metabolite Pathway / Metabolic
Propagated by homology from SMP0027673

Description
Cardiolipin (CL) is an important component of the inner mitochondrial membrane where it constitutes about 20% of the total lipid composition. It is essential for the optimal function of numerous enzymes that are involved in mitochondrial energy metabolism. (Wikipedia) Cardiolipin biosynthesis occurs mainly in the mitochondria, but there also exists an alternative synthesis route for CDP-diacylglycerol that takes place in the endoplasmic reticulum. This second route may supplement this pathway. All membrane-localized enzymes are coloured dark green in the image. First, dihydroxyacetone phosphate (or glycerone phosphate) from glycolysis is used by the cytosolic enzyme glycerol-3-phosphate dehydrogenase [NAD(+)] to synthesize sn-glycerol 3-phosphate. Second, the mitochondrial outer membrane enzyme glycerol-3-phosphate acyltransferase esterifies an acyl-group to the sn-1 position of sn-glycerol 3-phosphate to form 1-acyl-sn-glycerol 3-phosphate (lysophosphatidic acid or LPA). Third, the enzyme 1-acyl-sn-glycerol-3-phosphate acyltransferase converts LPA into phosphatidic acid (PA or 1,2-diacyl-sn-glycerol 3-phosphate) by esterifying an acyl-group to the sn-2 position of the glycerol backbone. PA is then transferred to the inner mitochondrial membrane to continue cardiolipin synthesis. Fourth, magnesium-dependent phosphatidate cytidylyltransferase catalyzes the conversion of PA into CDP-diacylglycerol. Fifth, CDP-diacylglycerol--glycerol-3-phosphate 3-phosphatidyltransferase synthesizes phosphatidylglycerophosphate (PGP). Sixth, phosphatidylglycerophosphatase and protein-tyrosine phosphatase dephosphorylates PGP to form phosphatidylglycerol (PG). Last, cardiolipin synthase catalyzes the synthesis of cardiolipin by transferring a phosphatidyl group from a second CDP-diacylglycerol to PG. It requires a divalent metal cation cofactor.

Proteins
Glycerol-3-phosphate dehydrogenase [NAD(+)], cytoplasmic (GPD1, Q5EA88); Phosphatidate cytidylyltransferase 2 (CDS2, A0JNC1); Dihydroxyacetone phosphate acyltransferase (GNPAT, A4IF87); CDP-diacylglycerol--glycerol-3-phosphate 3-phosphatidyltransferase, mitochondrial (PGS1, Q2KJ28); CRLS1 protein (CRLS1, A5PJS7); Protein tyrosine phosphatase, mitochondrial 1 (PTPMT1, Q2NKZ7); 1-acyl-sn-glycerol-3-phosphate acyltransferase delta (AGPAT4, Q5E9R2)

Metabolites
CDP-DG(16:1(9Z)/18:1(11Z)); CDP-DG(22:5(4Z,7Z,10Z,13Z,16Z)/18:1(11Z)); CL(16:1(9Z)/18:1(11Z)/22:5(4Z,7Z,10Z,13Z,16Z)/18:1(11Z)); Coenzyme A; Cytidine monophosphate; Cytidine triphosphate; Dihydroxyacetone phosphate; Glycerol 3-phosphate; Hydrogen Ion; LPA(16:1(9Z)/0:0); NAD; NADH; PA(16:1(9Z)/18:1(11Z)); PG(16:1(9Z)/18:1(11Z)); PGP(16:1(9Z)/18:1(11Z)); Palmitoleyl-CoA; Phosphate; Pyrophosphate; Water; cis-Vaccenoyl-CoA

Reactions
1. NADH + Dihydroxyacetone phosphate + Hydrogen Ion => NAD + Glycerol 3-phosphate; enzyme: Glycerol-3-phosphate dehydrogenase [NAD(+)], cytoplasmic (GPD1)
2. Palmitoleyl-CoA + Glycerol 3-phosphate => Coenzyme A + LPA(16:1(9Z)/0:0); enzyme: Dihydroxyacetone phosphate acyltransferase (GNPAT)
3. LPA(16:1(9Z)/0:0) + cis-Vaccenoyl-CoA => Coenzyme A + PA(16:1(9Z)/18:1(11Z)); enzyme: 1-acyl-sn-glycerol-3-phosphate acyltransferase delta (AGPAT4)
4. Transport: PA(16:1(9Z)/18:1(11Z)) [Mitochondrial Outer Membrane] => PA(16:1(9Z)/18:1(11Z)) [Mitochondrial Inner Membrane]
5. PA(16:1(9Z)/18:1(11Z)) + Cytidine triphosphate => CDP-DG(16:1(9Z)/18:1(11Z)) + Pyrophosphate; enzyme: Phosphatidate cytidylyltransferase 2 (CDS2); EC 2.7.7.41
6. CDP-DG(16:1(9Z)/18:1(11Z)) + Glycerol 3-phosphate => Cytidine monophosphate + PGP(16:1(9Z)/18:1(11Z)); enzyme: CDP-diacylglycerol--glycerol-3-phosphate 3-phosphatidyltransferase, mitochondrial (PGS1); EC 2.7.8.5
7. Water + PGP(16:1(9Z)/18:1(11Z)) => PG(16:1(9Z)/18:1(11Z)) + Phosphate; enzyme: Protein tyrosine phosphatase, mitochondrial 1 (PTPMT1)
8. CDP-DG(22:5(4Z,7Z,10Z,13Z,16Z)/18:1(11Z)) + PG(16:1(9Z)/18:1(11Z)) => Cytidine monophosphate + CL(16:1(9Z)/18:1(11Z)/22:5(4Z,7Z,10Z,13Z,16Z)/18:1(11Z)); enzyme: CRLS1 protein (CRLS1)

Linked pathways
Glycolysis via Dihydroxyacetone phosphate

References
PMID 22409430, PMID 16305752, PMID 19393038